# Metabolic pathways - Shewanella baltica OS155 (part 6 of 8)
KEGG pathway sbl01100
Organism: Shewanella baltica OS155 (Prokaryotes > Bacteria > other Gammaproteobacteria > Shewanella)
Projected from a reference pathway through KEGG orthologs, so not all of it need apply to this organism.

[Further reactions]
- Malonyl-[acyl-carrier protein] + Hexadecanoyl-[acp] <=> 3-Oxostearoyl-[acp]. Hexadecanoyl-[acp] + Malonyl-[acyl-carrier protein] <=> 3-Oxostearoyl-[acp] + Acyl-carrier protein + CO2 (R07762, EC 2.3.1.179, 2.3.1.41). Catalysed by 3-oxoacyl-[acyl-carrier-protein] synthase I: Sbal_0330, Sbal_2746; 3-oxoacyl-[acyl-carrier-protein] synthase II: Sbal_0327, Sbal_1721.
- 3-Oxostearoyl-[acp] <=> (3R)-3-Hydroxyoctadecanoyl-[acyl-carrier protein]. 3-Oxostearoyl-[acp] + NADPH + H+ <=> (3R)-3-Hydroxyoctadecanoyl-[acyl-carrier protein] + NADP+ (R07763, EC 1.1.1.100). Catalysed by 3-oxoacyl-[acyl-carrier protein] reductase: Sbal_0328, Sbal_1501, Sbal_1719, Sbal_2960.
- (3R)-3-Hydroxyoctadecanoyl-[acyl-carrier protein] <=> (2E)-Octadecenoyl-[acp]. (3R)-3-Hydroxyoctadecanoyl-[acyl-carrier protein] <=> (2E)-Octadecenoyl-[acp] + H2O (R07764, EC 2.3.1.-, 4.2.1.-). Catalysed by 3-hydroxyacyl-[acyl-carrier-protein] dehydratase: Sbal_1461.
- Retinol <=> Retinal. Retinol + NAD+ <=> Retinal + NADH + H+ (R02124, EC 1.1.1.1). Catalysed by S-(hydroxymethyl)glutathione dehydrogenase / alcohol dehydrogenase: Sbal_2419.
- CoA <=> Acyl-carrier protein. CoA + Apo-[acyl-carrier protein] <=> Adenosine 3',5'-bisphosphate + Acyl-carrier protein (R01625, EC 2.7.8.7, 2.7.8.-). Catalysed by holo-[acyl-carrier protein] synthase: Sbal_1205; 4'-phosphopantetheinyl transferase: Sbal_1427.
- Acyl-carrier protein <=> Pantetheine 4'-phosphate. Acyl-carrier protein + H2O <=> Pantetheine 4'-phosphate + Apo-[acyl-carrier protein] (R01623, EC 3.1.4.14). Catalysed by acyl carrier protein phosphodiesterase: Sbal_2790.
- Pantetheine 4'-phosphate <=> Dephospho-CoA. Dephospho-CoA + H2O <=> Pantetheine 4'-phosphate + AMP (R03036, EC 3.6.1.9). Catalysed by nucleoside triphosphate diphosphatase: Sbal_3129.
- Acetoacetyl-CoA <=> Acetoacetate. Succinyl-CoA + Acetoacetate <=> Succinate + Acetoacetyl-CoA (R00410, EC 2.8.3.5). Catalysed by 3-oxoacid CoA-transferase subunit A: Sbal_2833; 3-oxoacid CoA-transferase subunit B: Sbal_2834.
- (S)-3-Hydroxybutanoyl-CoA <=> (R)-3-Hydroxybutanoyl-CoA (R03276, EC 5.1.2.3). Catalysed by 3-hydroxyacyl-CoA dehydrogenase / enoyl-CoA hydratase / 3-hydroxybutyryl-CoA epimerase: Sbal_2760; 3-hydroxyacyl-CoA dehydrogenase / enoyl-CoA hydratase / 3-hydroxybutyryl-CoA epimerase / enoyl-CoA isomerase: Sbal_0021.
- Crotonoyl-CoA <=> Butanoyl-CoA. Butanoyl-CoA + NAD+ <=> Crotonoyl-CoA + NADH + H+ (R01171, EC 1.3.1.44). Catalysed by enoyl-[acyl-carrier protein] reductase / trans-2-enoyl-CoA reductase (NAD+): Sbal_1610.
- 3-Oxopropanoate <=> beta-Alanine. L-Alanine + 3-Oxopropanoate <=> Pyruvate + beta-Alanine (R00907, EC 2.6.1.18). Catalysed by beta-alanine--pyruvate transaminase: Sbal_1092.
- 3-Oxopropanoate <=> beta-Alanine. beta-Alanine + 2-Oxoglutarate <=> 3-Oxopropanoate + L-Glutamate (R00908, EC 2.6.1.19). Catalysed by 4-aminobutyrate aminotransferase / (S)-3-amino-2-methylpropionate transaminase / 5-aminovalerate transaminase: Sbal_1114.
- Propanoyl-CoA <=> Propanoyl phosphate. Propanoyl-CoA + Orthophosphate <=> Propanoyl phosphate + CoA (R00921, EC 2.3.1.8). Catalysed by phosphate acetyltransferase: Sbal_2675.
- Propanoyl-CoA <=> 2-Methylacetoacetyl-CoA. Propanoyl-CoA + Acetyl-CoA <=> CoA + 2-Methylacetoacetyl-CoA (R00927, EC 2.3.1.16). Catalysed by acetyl-CoA acyltransferase: Sbal_0020, Sbal_2761.
- Propanoyl-CoA <=> Enzyme N6-(S-propyldihydrolipoyl)lysine. Propanoyl-CoA + Enzyme N6-(dihydrolipoyl)lysine <=> CoA + Enzyme N6-(S-propyldihydrolipoyl)lysine (R10998, EC 2.3.1.168). Catalysed by 2-oxoisovalerate dehydrogenase E2 component (dihydrolipoyl transacylase): Sbal_2220, Sbal_4506.
- 2,5-Dichloro-4-oxohex-2-enedioate <=> 2,5-Dichloro-carboxymethylenebut-2-en-4-olide. 2,5-Dichloro-carboxymethylenebut-2-en-4-olide + H2O <=> 2,5-Dichloro-4-oxohex-2-enedioate (R06835, EC 3.1.1.45). Catalysed by carboxymethylenebutenolidase: Sbal_0857.
- Succinate <=> Fumarate. Succinate + 2 Ferricytochrome c <=> Fumarate + 2 Ferrocytochrome c (R13137, EC 1.3.2.4). Catalysed by fumarate reductase (cytochrome): Sbal_0859.
- Fumarate <=> L-Aspartate. L-Aspartate <=> Fumarate + Ammonia (R00490, EC 4.3.1.1). Catalysed by aspartate ammonia-lyase: Sbal_3747.
- L-Glutamate <=> L-Glutamine. L-Glutamine + H2O <=> L-Glutamate + Ammonia (R00256, EC 3.5.1.2, 6.3.5.5). Catalysed by glutaminase: Sbal_3036; carbamoyl-phosphate synthase large subunit: Sbal_3304; carbamoyl-phosphate synthase small subunit: Sbal_3305.
- L-Glutamate <=> D-Glutamate (R00260, EC 5.1.1.3). Catalysed by glutamate racemase: Sbal_4177.
- 2-Oxoglutarate <=> L-Glutamate. 2 L-Glutamate + NADP+ <=> L-Glutamine + 2-Oxoglutarate + NADPH + H+ (R00114, EC 1.4.1.13). Catalysed by glutamate synthase (NADPH) large chain: Sbal_1178; glutamate synthase (NADPH) small chain: Sbal_1177.
- L-Glutamate <=> (S)-1-Pyrroline-5-carboxylate. (S)-1-Pyrroline-5-carboxylate + NAD+ + 2 H2O <=> L-Glutamate + NADH + H+ (R00707, EC 1.2.1.88). Catalysed by RHH-type transcriptional regulator, proline utilization regulon repressor / proline dehydrogenase / delta 1-pyrroline-5-carboxylate dehydrogenase: Sbal_3458.
- 2-Oxoglutarate <=> L-Glutamate. L-Glutamate + NAD+ + H2O <=> 2-Oxoglutarate + Ammonia + NADH + H+ (R00243, EC 1.4.1.2). Catalysed by glutamate dehydrogenase: Sbal_2440.
- (4R)-4-Hydroxy-2-oxoglutarate <=> L-erythro-4-Hydroxyglutamate. L-erythro-4-Hydroxyglutamate + 2-Oxoglutarate <=> (4R)-4-Hydroxy-2-oxoglutarate + L-Glutamate (R05052, EC 2.6.1.1). Catalysed by aspartate aminotransferase: Sbal_2067.
- L-erythro-4-Hydroxyglutamate <=> L-1-Pyrroline-3-hydroxy-5-carboxylate. L-1-Pyrroline-3-hydroxy-5-carboxylate + NAD+ + 2 H2O <=> L-erythro-4-Hydroxyglutamate + NADH + H+ (R04444, EC 1.2.1.88). Catalysed by RHH-type transcriptional regulator, proline utilization regulon repressor / proline dehydrogenase / delta 1-pyrroline-5-carboxylate dehydrogenase: Sbal_3458.
- L-erythro-4-Hydroxyglutamate <=> L-1-Pyrroline-3-hydroxy-5-carboxylate. L-1-Pyrroline-3-hydroxy-5-carboxylate + NADP+ + 2 H2O <=> L-erythro-4-Hydroxyglutamate + NADPH + H+ (R04445, EC 1.2.1.88). Catalysed by RHH-type transcriptional regulator, proline utilization regulon repressor / proline dehydrogenase / delta 1-pyrroline-5-carboxylate dehydrogenase: Sbal_3458.
- L-erythro-4-Hydroxyglutamate <=> L-4-Hydroxyglutamate semialdehyde. L-erythro-4-Hydroxyglutamate + NADH + H+ <=> L-4-Hydroxyglutamate semialdehyde + NAD+ + H2O (R05051, EC 1.2.1.88). Catalysed by RHH-type transcriptional regulator, proline utilization regulon repressor / proline dehydrogenase / delta 1-pyrroline-5-carboxylate dehydrogenase: Sbal_3458.
- L-Serine + Glyoxylate <=> Glycine + Hydroxypyruvate. L-Serine + Pyruvate <=> Hydroxypyruvate + L-Alanine (R00585, EC 2.6.1.51). Catalysed by alanine-glyoxylate transaminase / serine-glyoxylate transaminase / serine-pyruvate transaminase: Sbal_4027.
- Glycine <=> L-2-Amino-3-oxobutanoic acid. Acetyl-CoA + Glycine <=> CoA + L-2-Amino-3-oxobutanoic acid (R00371, EC 2.3.1.29). Catalysed by glycine C-acetyltransferase: Sbal_0058.
- Glycine <=> L-Threonine. L-Threonine <=> Glycine + Acetaldehyde (R00751, EC 4.1.2.48). Catalysed by threonine aldolase: Sbal_3011.
- L-Threonine <=> L-2-Amino-3-oxobutanoic acid. L-Threonine + NAD+ <=> L-2-Amino-3-oxobutanoic acid + NADH + H+ (R01465, EC 1.1.1.103). Catalysed by threonine 3-dehydrogenase: Sbal_0057.
- Ammonia <=> Hydroxylamine. Ammonia + NAD+ + H2O <=> Hydroxylamine + NADH + H+ (R00143, EC 1.7.99.1). Catalysed by hydroxylamine reductase: Sbal_1216.
- Acetate <=> Acetyl adenylate. ATP + Acetate <=> Diphosphate + Acetyl adenylate (R00316, EC 6.2.1.1). Catalysed by acetyl-CoA synthetase: Sbal_1752.
- Acetyl adenylate <=> Acetyl-CoA. Acetyl adenylate + CoA <=> AMP + Acetyl-CoA (R00236, EC 6.2.1.1). Catalysed by acetyl-CoA synthetase: Sbal_1752.
- Acetaldehyde <=> Acetate. Acetaldehyde + NADP+ + H2O <=> Acetate + NADPH + H+ (R00711, EC 1.2.1.-). Catalysed by aldehyde dehydrogenase: Sbal_0248.
- Acetyl phosphate <=> Acetate. Acetyl phosphate + H2O <=> Acetate + Orthophosphate (R00317, EC 3.6.1.7). Catalysed by acylphosphatase: Sbal_2408.
- Pyruvate <=> Acetyl-CoA. Pyruvate + CoA + NAD+ <=> Acetyl-CoA + CO2 + NADH + H+ (R00209, EC 1.2.1.104). Catalysed by pyruvate dehydrogenase E1 component: Sbal_3913; dihydrolipoyl dehydrogenase: Sbal_3911; pyruvate dehydrogenase E2 component (dihydrolipoyllysine-residue acetyltransferase): Sbal_3912.
- Pyruvate <=> Acetyl-CoA. Acetyl-CoA + Formate <=> CoA + Pyruvate (R00212, EC 2.3.1.54). Catalysed by formate C-acetyltransferase: Sbal_2671.
- Pyruvate <=> (R)-Lactate. (R)-Lactate + Acceptor <=> Pyruvate + Reduced acceptor (R00297, EC 1.1.99.6). Catalysed by D-lactate dehydrogenase: Sbal_1353.
- Pyruvate <=> (R)-Lactate. (R)-Lactate + NAD+ <=> Pyruvate + NADH + H+ (R00704, EC 1.1.1.28). Catalysed by D-lactate dehydrogenase: Sbal_0858.
- Pyruvate <=> L-Cysteine. L-Cysteine + H2O <=> Hydrogen sulfide + Pyruvate + Ammonia (R00782, EC 4.4.1.13, 4.4.1.28). Catalysed by cysteine-S-conjugate beta-lyase: Sbal_1838; L-cysteine desulfidase: Sbal_4539.
- L-Cystine <=> Thiocysteine. L-Cystine + H2O <=> Pyruvate + Ammonia + Thiocysteine (R02408, EC 4.4.1.13). Catalysed by cysteine-S-conjugate beta-lyase: Sbal_1838.
- L-Cysteate <=> 3-Sulfopyruvate. L-Cysteate + 2-Oxoglutarate <=> 3-Sulfopyruvate + L-Glutamate (R02433, EC 2.6.1.1). Catalysed by aspartate aminotransferase: Sbal_2067.
- D-Alanine <=> D-Alanyl-D-alanine. ATP + 2 D-Alanine <=> ADP + Orthophosphate + D-Alanyl-D-alanine (R01150, EC 6.3.2.4). Catalysed by D-alanine-D-alanine ligase: Sbal_2283, Sbal_4569.
- Pyruvate <=> Mercaptopyruvate. Mercaptopyruvate + Thioredoxin <=> Hydrogen sulfide + Pyruvate + Thioredoxin disulfide (R03105, EC 2.8.1.2). Catalysed by thiosulfate/3-mercaptopyruvate sulfurtransferase: Sbal_1100.
- Pyruvate <=> Acetate. Pyruvate + Ubiquinone + H2O <=> Acetate + Ubiquinol + CO2 (R03145, EC 1.2.5.1). Catalysed by pyruvate dehydrogenase (quinone): Sbal_2294.
- 3-Sulfinylpyruvate <=> 3-Sulfino-L-alanine. 3-Sulfino-L-alanine + 2-Oxoglutarate <=> 3-Sulfinylpyruvate + L-Glutamate (R02619, EC 2.6.1.1). Catalysed by aspartate aminotransferase: Sbal_2067.
- L-Cysteine + [Enzyme]-cysteine <=> [Enzyme]-S-sulfanylcysteine. [Enzyme]-cysteine + L-Cysteine <=> [Enzyme]-S-sulfanylcysteine + L-Alanine (R07460, EC 2.8.1.7). Catalysed by cysteine desulfurase: Sbal_2397.
- Mercaptopyruvate <=> L-Cysteine. L-Cysteine + 2-Oxoglutarate <=> Mercaptopyruvate + Glutamate (R00896, EC 2.6.1.1). Catalysed by aspartate aminotransferase: Sbal_2067.
- Methylglyoxal <=> Hydroxyacetone. Methylglyoxal + NADPH + H+ <=> Hydroxyacetone + NADP+ (R02528, EC 1.1.1.-). Catalysed by NADP-dependent alcohol dehydrogenase: Sbal_0271.
- Phosphoenolpyruvate <=> Pyruvate. Nucleoside triphosphate + Pyruvate <=> NDP + Phosphoenolpyruvate (R02320, EC 2.7.1.40). Catalysed by pyruvate kinase: Sbal_2243, Sbal_4529.
- Oxaloacetate <=> L-Aspartate. L-Aspartate + H2O + Oxygen <=> Oxaloacetate + Ammonia + Hydrogen peroxide (R00357, EC 1.4.3.16). Catalysed by L-aspartate oxidase: Sbal_1194.
- Oxaloacetate <=> Pyruvate. Oxaloacetate + 2 Sodium cation <=> Pyruvate + CO2 + 2 Sodium cation (R12212, EC 7.2.4.2). Catalysed by oxaloacetate decarboxylase (Na+ extruding) subunit alpha: Sbal_1025; oxaloacetate decarboxylase (Na+ extruding) subunit gamma: Sbal_1024; carboxybiotin decarboxylase: Sbal_1026.
- Glyoxylate <=> Glycolate. Glycolate + NAD+ <=> Glyoxylate + NADH + H+ (R00717, EC 1.1.1.29). Catalysed by glycerate dehydrogenase: Sbal_0985.
- 2-Oxoglutarate <=> Succinyl-CoA. 2-Oxoglutarate + CoA + NAD+ <=> Succinyl-CoA + CO2 + NADH + H+ (R08549, EC 1.2.1.105). Catalysed by 2-oxoglutarate dehydrogenase E1 component: Sbal_2515; dihydrolipoyl dehydrogenase: Sbal_3911; 2-oxoglutarate dehydrogenase E2 component (dihydrolipoamide succinyltransferase): Sbal_2514.
- D-Glutamate <=> D-Glutamine. D-Glutamine + H2O <=> D-Glutamate + Ammonia (R01579, EC 3.5.1.2). Catalysed by glutaminase: Sbal_3036.
- 2-Methylprop-2-enoyl-CoA <=> (S)-3-Hydroxyisobutyryl-CoA. 2-Methylprop-2-enoyl-CoA + H2O <=> (S)-3-Hydroxyisobutyryl-CoA (R04224, EC 4.2.1.17). Catalysed by 3-hydroxyacyl-CoA dehydrogenase / enoyl-CoA hydratase / 3-hydroxybutyryl-CoA epimerase: Sbal_2760; 3-hydroxyacyl-CoA dehydrogenase / enoyl-CoA hydratase / 3-hydroxybutyryl-CoA epimerase / enoyl-CoA isomerase: Sbal_0021.
- (S)-3-Hydroxyisobutyrate <=> (S)-Methylmalonate semialdehyde. (S)-3-Hydroxyisobutyrate + NAD+ <=> (S)-Methylmalonate semialdehyde + NADH + H+ (R05066, EC 1.1.1.31). Catalysed by 3-hydroxyisobutyrate dehydrogenase: Sbal_1500.
- (S)-Methylmalonate semialdehyde <=> Propanoyl-CoA. (S)-Methylmalonate semialdehyde + CoA + NAD+ <=> Propanoyl-CoA + CO2 + NADH + H+ (R00935, EC 1.2.1.27). Catalysed by malonate-semialdehyde dehydrogenase (acetylating) / methylmalonate-semialdehyde dehydrogenase: Sbal_1091, Sbal_1496.
- (S)-Methylmalonate semialdehyde <=> L-3-Aminoisobutanoate. L-Alanine + (S)-Methylmalonate semialdehyde <=> Pyruvate + L-3-Aminoisobutanoate (R04187, EC 2.6.1.18). Catalysed by beta-alanine--pyruvate transaminase: Sbal_1092.
- (S)-Methylmalonate semialdehyde <=> L-3-Aminoisobutanoate. L-3-Aminoisobutanoate + 2-Oxoglutarate <=> (S)-Methylmalonate semialdehyde + L-Glutamate (R04188, EC 2.6.1.22). Catalysed by 4-aminobutyrate aminotransferase / (S)-3-amino-2-methylpropionate transaminase / 5-aminovalerate transaminase: Sbal_1114.
- 2-Methylpropanoyl-CoA <=> [Dihydrolipoyllysine-residue (2-methylpropanoyl)transferase] S-(2-methylpropanoyl)dihydrolipoyllysine. 2-Methylpropanoyl-CoA + Enzyme N6-(dihydrolipoyl)lysine <=> CoA + [Dihydrolipoyllysine-residue (2-methylpropanoyl)transferase] S-(2-methylpropanoyl)dihydrolipoyllysine (R02662, EC 2.3.1.168). Catalysed by 2-oxoisovalerate dehydrogenase E2 component (dihydrolipoyl transacylase): Sbal_2220, Sbal_4506.
- (9Z,12Z,15Z)-Octadecatrienoic acid <=> Phosphatidylcholine. Phosphatidylcholine + H2O <=> 1-Acyl-sn-glycero-3-phosphocholine + (9Z,12Z,15Z)-Octadecatrienoic acid (R07859, EC 3.1.1.4). Catalysed by phospholipase A1/A2: Sbal_3410.
- (9Z,12Z,15Z)-Octadecatrienoic acid <=> Phosphatidylcholine. Phosphatidylcholine + H2O <=> 2-Acyl-sn-glycero-3-phosphocholine + (9Z,12Z,15Z)-Octadecatrienoic acid (R07860, EC 3.1.1.32). Catalysed by phospholipase A1/A2: Sbal_3410.
- Phenylpyruvate <=> 2-Hydroxyphenylacetate. Phenylpyruvate + Oxygen <=> 2-Hydroxyphenylacetate + CO2 (R01372, EC 1.13.11.27). Catalysed by 4-hydroxyphenylpyruvate dioxygenase: Sbal_2616.
- 2-Phenylacetamide <=> Phenylacetic acid. 2-Phenylacetamide + H2O <=> Phenylacetic acid + Ammonia (R02540, EC 3.5.1.4). Catalysed by amidase: Sbal_3131.
- L-Phenylalanine <=> N-Acetyl-L-phenylalanine. Acetyl-CoA + L-Phenylalanine <=> CoA + N-Acetyl-L-phenylalanine (R00693, EC 2.3.1.53). Catalysed by L-phenylalanine/L-methionine N-acetyltransferase: Sbal_2571.
- L-Phenylalanine <=> 2-Phenylacetamide. L-Phenylalanine + Oxygen <=> 2-Phenylacetamide + CO2 (R00698, EC 1.11.1.21). Catalysed by catalase-peroxidase: Sbal_0875.
- L-Phenylalanine <=> L-Tyrosine. Tetrahydrobiopterin + L-Phenylalanine + Oxygen <=> Dihydrobiopterin + L-Tyrosine + H2O (R01795, EC 1.14.16.1). Catalysed by phenylalanine-4-hydroxylase: Sbal_1484.
- Mandelonitrile <=> Prunasin. Prunasin + H2O <=> Mandelonitrile + D-Glucose (R02558, EC 3.2.1.21). Catalysed by beta-glucosidase: Sbal_1133; beta-glucosidase: Sbal_1131.
- Prunasin <=> Amygdalin. Prunasin + D-Glucose <=> Amygdalin + H2O (R02985, EC 3.2.1.21). Catalysed by beta-glucosidase: Sbal_1133; beta-glucosidase: Sbal_1131.
- Quercetin <=> Isoquercitrin. Isoquercitrin + H2O <=> Quercetin + beta-D-Glucose (R13065, EC 3.2.1.21). Catalysed by beta-glucosidase: Sbal_1133; beta-glucosidase: Sbal_1131.
- 4-Coumaryl alcohol <=> p-Hydroxyphenyl lignin (R04007, EC 1.11.1.21). Catalysed by catalase-peroxidase: Sbal_0875.
- Coniferyl alcohol <=> Guaiacyl lignin (R02596, EC 1.11.1.21). Catalysed by catalase-peroxidase: Sbal_0875.
- Sinapyl alcohol <=> Syringyl lignin (R03919, EC 1.11.1.21). Catalysed by catalase-peroxidase: Sbal_0875.
- Itaconate <=> Itaconyl-CoA. ATP + Itaconate + CoA <=> ADP + Orthophosphate + Itaconyl-CoA (R02404, EC 6.2.1.5). Catalysed by succinyl-CoA synthetase alpha subunit: Sbal_2512; succinyl-CoA synthetase beta subunit: Sbal_2513.
- GTP <=> GMP. GTP + H2O <=> GMP + Diphosphate (R00426, EC 3.6.1.9). Catalysed by nucleoside triphosphate diphosphatase: Sbal_3129.
- GTP <=> Guanosine 3'-diphosphate 5'-triphosphate. ATP + GTP <=> AMP + Guanosine 3'-diphosphate 5'-triphosphate (R00429, EC 2.7.6.5). Catalysed by GTP pyrophosphokinase: Sbal_3146; GTP diphosphokinase / guanosine-3',5'-bis(diphosphate) 3'-diphosphatase: Sbal_0353.
- Guanosine 3'-diphosphate 5'-triphosphate <=> Guanosine 3',5'-bis(diphosphate). Guanosine 3'-diphosphate 5'-triphosphate + H2O <=> Guanosine 3',5'-bis(diphosphate) + Orthophosphate (R03409, EC 3.6.1.11, 3.6.1.40). Catalysed by exopolyphosphatase / guanosine-5'-triphosphate,3'-diphosphate pyrophosphatase: Sbal_1833, Sbal_3927.
- Guanosine 3',5'-bis(diphosphate) <=> GDP. Guanosine 3',5'-bis(diphosphate) + H2O <=> GDP + Diphosphate (R00336, EC 3.1.7.2). Catalysed by GTP diphosphokinase / guanosine-3',5'-bis(diphosphate) 3'-diphosphatase: Sbal_0353.
- GDP <=> GTP. GTP + Pyruvate <=> GDP + Phosphoenolpyruvate (R00430, EC 2.7.1.40). Catalysed by pyruvate kinase: Sbal_2243, Sbal_4529.
- GTP <=> 3',5'-Cyclic GMP. GTP <=> 3',5'-Cyclic GMP + Diphosphate (R00434, EC 4.6.1.1). Catalysed by adenylate cyclase: Sbal_1182; adenylate cyclase, class 2: Sbal_3461.
- GMP <=> Guanosine. ATP + Guanosine <=> ADP + GMP (R01228, EC 2.7.1.73). Catalysed by inosine kinase: Sbal_2544.
- Guanine <=> GMP. GMP + Diphosphate <=> Guanine + 5-Phospho-alpha-D-ribose 1-diphosphate (R01229, EC 2.4.2.8). Catalysed by hypoxanthine phosphoribosyltransferase: Sbal_0721.
- Xanthine <=> Xanthosine 5'-phosphate. Xanthosine 5'-phosphate + Diphosphate <=> Xanthine + 5-Phospho-alpha-D-ribose 1-diphosphate (R02142, EC 2.4.2.8). Catalysed by hypoxanthine phosphoribosyltransferase: Sbal_0721.
- Xanthosine 5'-phosphate <=> Xanthosine. Xanthosine 5'-phosphate + H2O <=> Xanthosine + Orthophosphate (R02719, EC 3.1.3.5). Catalysed by 5'-nucleotidase: Sbal_2995; 5'-nucleotidase: Sbal_1733; 5'/3'-nucleotidase: Sbal_3122; 5'-nucleotidase / UDP-sugar diphosphatase: Sbal_2583.
- Xanthosine <=> Xanthine. Xanthosine + Orthophosphate <=> Xanthine + alpha-D-Ribose 1-phosphate (R02297, EC 2.4.2.1). Catalysed by purine-nucleoside phosphorylase: Sbal_3075; purine-nucleoside phosphorylase: Sbal_3224; purine/pyrimidine-nucleoside phosphorylase: Sbal_0273.
- dGTP <=> dGMP. dGTP + H2O <=> dGMP + Diphosphate (R01855, EC 3.6.1.-). Catalysed by XTP/dITP diphosphohydrolase: Sbal_3030.
- dGTP <=> Deoxyguanosine. dGTP + H2O <=> Deoxyguanosine + Triphosphate (R01856, EC 3.1.5.1). Catalysed by dGTPase: Sbal_2237, Sbal_4523.
- Deoxyguanosine <=> dGMP. dGMP + H2O <=> Deoxyguanosine + Orthophosphate (R01968, EC 3.1.3.5, 3.1.3.89). Catalysed by 5'-nucleotidase: Sbal_2995; 5'-nucleotidase: Sbal_1733; 5'/3'-nucleotidase: Sbal_3122; 5'-deoxynucleotidase: Sbal_2236, Sbal_4522; 5'-nucleotidase / UDP-sugar diphosphatase: Sbal_2583.
- Deoxyguanosine <=> Guanine. Deoxyguanosine + Orthophosphate <=> Guanine + 2-Deoxy-D-ribose 1-phosphate (R01969, EC 2.4.2.1). Catalysed by purine-nucleoside phosphorylase: Sbal_3075; purine-nucleoside phosphorylase: Sbal_3224.
- GTP <=> dGTP. GTP + Formate <=> dGTP + CO2 + H2O (R11633, EC 1.1.98.6). Catalysed by ribonucleoside-triphosphate reductase (formate): Sbal_1665.
- Dihydrofolate <=> Folate. Dihydrofolate + NAD+ <=> Folate + NADH + H+ (R02235, EC 1.5.1.3). Catalysed by dihydrofolate reductase: Sbal_0972.
- Folate <=> Tetrahydrofolate. Tetrahydrofolate + 2 NAD+ <=> Folate + 2 NADH + 2 H+ (R00937, EC 1.5.1.3). Catalysed by dihydrofolate reductase: Sbal_0972.
- Tetrahydrofolate <=> 10-Formyltetrahydrofolate. 10-Formyltetrahydrofolate + H2O <=> Formate + Tetrahydrofolate (R00944, EC 3.5.1.10). Catalysed by formyltetrahydrofolate deformylase: Sbal_1445.
- Folinic acid <=> 5,10-Methenyltetrahydrofolate. ATP + Folinic acid + H+ <=> ADP + Orthophosphate + 5,10-Methenyltetrahydrofolate (R02301, EC 6.3.3.2). Catalysed by 5-formyltetrahydrofolate cyclo-ligase: Sbal_0612.
- Tetrahydrofolate <=> 10-Formyltetrahydrofolate. L-Methionyl-tRNA + 10-Formyltetrahydrofolate <=> Tetrahydrofolate + N-Formylmethionyl-tRNA (R03940, EC 2.1.2.9). Catalysed by methionyl-tRNA formyltransferase: Sbal_0031.
- Tetrahydrofolate <=> 5,10-Methenyltetrahydrofolate. 5'-Phosphoribosylglycinamide + 5,10-Methenyltetrahydrofolate + H2O <=> 5'-Phosphoribosyl-N-formylglycinamide + Tetrahydrofolate (R04326, EC 2.1.2.2). Catalysed by phosphoribosylglycinamide formyltransferase 1: Sbal_1734.
- Folate <=> Tetrahydrofolate. Tetrahydrofolate + 2 NADP+ <=> Folate + 2 NADPH + 2 H+ (R00940, EC 1.5.1.3). Catalysed by dihydrofolate reductase: Sbal_0972.
- Dihydrofolate <=> Folate. Dihydrofolate + NADP+ <=> Folate + NADPH + H+ (R02236, EC 1.5.1.3). Catalysed by dihydrofolate reductase: Sbal_0972.
- L-Methionine <=> Methanethiol. O-Acetyl-L-homoserine + Methanethiol <=> L-Methionine + Acetate (R00651, EC 2.5.1.49). Catalysed by O-acetylhomoserine (thiol)-lyase: Sbal_0916.
- Thiosulfate <=> Sulfite. Thiosulfate + Cyanide ion <=> Sulfite + Thiocyanate (R01931, EC 2.8.1.1). Catalysed by thiosulfate/3-mercaptopyruvate sulfurtransferase: Sbal_1100; thiosulfate sulfurtransferase: Sbal_0056; thiosulfate sulfurtransferase: Sbal_0322, Sbal_2777.
- P1,P4-Bis(5'-adenosyl)tetraphosphate <=> ADP. P1,P4-Bis(5'-adenosyl)tetraphosphate + H2O <=> 2 ADP (R00125, EC 3.6.1.41). Catalysed by bis(5'-nucleosyl)-tetraphosphatase (symmetrical): Sbal_0975.
- AMP <=> Adenine. AMP + H2O <=> Adenine + D-Ribose 5-phosphate (R00182, EC 3.2.2.4). Catalysed by pyrimidine/purine-5'-nucleotide nucleosidase: Sbal_1372.
- Adenosine <=> Adenine. Adenosine + Orthophosphate <=> Adenine + alpha-D-Ribose 1-phosphate (R01561, EC 2.4.2.1). Catalysed by purine-nucleoside phosphorylase: Sbal_3075; purine-nucleoside phosphorylase: Sbal_3224; purine-nucleoside/S-methyl-5'-thioadenosine phosphorylase / adenosine deaminase: Sbal_1018; purine/pyrimidine-nucleoside phosphorylase: Sbal_0273.
- AMP <=> Adenine. AMP + Diphosphate <=> Adenine + 5-Phospho-alpha-D-ribose 1-diphosphate (R00190, EC 2.4.2.7). Catalysed by adenine phosphoribosyltransferase: Sbal_2575.
- ATP <=> AMP. ATP + H2O <=> AMP + Diphosphate (R00087, EC 3.6.1.9). Catalysed by nucleoside triphosphate diphosphatase: Sbal_3129.
- ATP <=> 3',5'-Cyclic AMP. ATP <=> 3',5'-Cyclic AMP + Diphosphate (R00089, EC 4.6.1.1). Catalysed by adenylate cyclase: Sbal_1182; adenylate cyclase, class 2: Sbal_3461.
- 3',5'-Cyclic AMP <=> AMP. 3',5'-Cyclic AMP + H2O <=> AMP (R00191, EC 3.1.4.53). Catalysed by 3',5'-cyclic-AMP phosphodiesterase: Sbal_3575.
- dATP <=> dADP. dATP + Pyruvate <=> dADP + Phosphoenolpyruvate (R01138, EC 2.7.1.40). Catalysed by pyruvate kinase: Sbal_2243, Sbal_4529.
- dADP <=> dAMP. ATP + dAMP <=> ADP + dADP (R01547, EC 2.7.4.3). Catalysed by adenylate kinase: Sbal_2546.
- dAMP <=> Deoxyadenosine. dAMP + H2O <=> Deoxyadenosine + Orthophosphate (R02088, EC 3.1.3.5, 3.1.3.89). Catalysed by 5'-nucleotidase: Sbal_2995; 5'-nucleotidase: Sbal_1733; 5'/3'-nucleotidase: Sbal_3122; 5'-deoxynucleotidase: Sbal_2236, Sbal_4522; 5'-nucleotidase / UDP-sugar diphosphatase: Sbal_2583.
- Deoxyadenosine <=> Deoxyinosine. Deoxyadenosine + H2O <=> Deoxyinosine + Ammonia (R02556, EC 3.5.4.4). Catalysed by adenosine deaminase: Sbal_0046.
- Deoxyadenosine <=> Adenine. Deoxyadenosine + Orthophosphate <=> Adenine + 2-Deoxy-D-ribose 1-phosphate (R02557, EC 2.4.2.1). Catalysed by purine-nucleoside phosphorylase: Sbal_3075; purine-nucleoside phosphorylase: Sbal_3224.
- ATP <=> dATP. ATP + Formate <=> dATP + CO2 + H2O (R11634, EC 1.1.98.6). Catalysed by ribonucleoside-triphosphate reductase (formate): Sbal_1665.
- L-Methionine <=> Methanethiol. L-Methionine + H2O <=> Methanethiol + Ammonia + 2-Oxobutanoate (R00654, EC 4.4.1.11). Catalysed by methionine-gamma-lyase: Sbal_0312, Sbal_1622.
- L-Methionine <=> L-Methionine S-oxide. L-Methionine + Thioredoxin disulfide + H2O <=> L-Methionine S-oxide + Thioredoxin (R02025, EC 1.8.4.14). Catalysed by L-methionine (R)-S-oxide reductase: Sbal_2449.
- Cob(I)yrinate a,c diamide <=> Adenosyl cobyrinate a,c diamide. Cob(I)yrinate a,c diamide + ATP <=> Adenosyl cobyrinate a,c diamide + Triphosphate (R05220, EC 2.5.1.17). Catalysed by cob(I)alamin adenosyltransferase: Sbal_3360.
- 1-(5'-Phosphoribosyl)-5-amino-4-imidazolecarboxamide <=> 5-Amino-4-imidazolecarboxyamide. 1-(5'-Phosphoribosyl)-5-amino-4-imidazolecarboxamide + Diphosphate <=> 5-Amino-4-imidazolecarboxyamide + 5-Phospho-alpha-D-ribose 1-diphosphate (R04378, EC 2.4.2.7). Catalysed by adenine phosphoribosyltransferase: Sbal_2575.
- IMP <=> Inosine. ATP + Inosine <=> ADP + IMP (R01131, EC 2.7.1.73). Catalysed by inosine kinase: Sbal_2544.
- Hypoxanthine <=> Deoxyinosine. Deoxyinosine + Orthophosphate <=> Hypoxanthine + 2-Deoxy-D-ribose 1-phosphate (R02748, EC 2.4.2.1). Catalysed by purine-nucleoside phosphorylase: Sbal_3075; purine-nucleoside phosphorylase: Sbal_3224.
- IMP <=> Hypoxanthine. IMP + Diphosphate <=> Hypoxanthine + 5-Phospho-alpha-D-ribose 1-diphosphate (R01132, EC 2.4.2.8). Catalysed by hypoxanthine phosphoribosyltransferase: Sbal_0721.
- Dimethylallyl diphosphate <=> tRNA containing 6-isopentenyladenosine. Dimethylallyl diphosphate + tRNA adenine <=> Diphosphate + tRNA containing 6-isopentenyladenosine (R01122, EC 2.5.1.75). Catalysed by tRNA dimethylallyltransferase: Sbal_0557.
- 3-Methyl-2-oxobutanoic acid <=> L-Valine. L-Valine + Pyruvate <=> 3-Methyl-2-oxobutanoic acid + L-Alanine (R01215, EC 2.6.1.66). Catalysed by alanine-synthesizing transaminase: Sbal_2235, Sbal_4521.
- 3-Methyl-2-oxobutanoic acid <=> L-Valine. L-Valine + H2O + NAD+ <=> 3-Methyl-2-oxobutanoic acid + Ammonia + NADH + H+ (R01434, EC 1.4.1.9). Catalysed by leucine dehydrogenase: Sbal_2483.
- 3-Methyl-2-oxobutanoic acid <=> [Dihydrolipoyllysine-residue (2-methylpropanoyl)transferase] S-(2-methylpropanoyl)dihydrolipoyllysine. 3-Methyl-2-oxobutanoic acid + Enzyme N6-(lipoyl)lysine <=> [Dihydrolipoyllysine-residue (2-methylpropanoyl)transferase] S-(2-methylpropanoyl)dihydrolipoyllysine + CO2 (R01701, EC 1.2.4.4). Catalysed by 2-oxoisovalerate dehydrogenase E1 component subunit alpha: Sbal_2222, Sbal_4508; 2-oxoisovalerate dehydrogenase E1 component subunit beta: Sbal_2221, Sbal_4507.
- 2-Oxobutanoate <=> Propanoyl-CoA. 2-Oxobutanoate + CoA <=> Propanoyl-CoA + Formate (R06987, EC 2.3.1.54). Catalysed by formate C-acetyltransferase: Sbal_2671.
- 2-Oxobutanoate <=> 2-(alpha-Hydroxypropyl)thiamine diphosphate. 2-Oxobutanoate + Thiamin diphosphate <=> 2-(alpha-Hydroxypropyl)thiamine diphosphate + CO2 (R10996, EC 1.2.4.4). Catalysed by 2-oxoisovalerate dehydrogenase E1 component subunit alpha: Sbal_2222, Sbal_4508; 2-oxoisovalerate dehydrogenase E1 component subunit beta: Sbal_2221, Sbal_4507.
- 2-(alpha-Hydroxypropyl)thiamine diphosphate <=> Enzyme N6-(S-propyldihydrolipoyl)lysine. 2-(alpha-Hydroxypropyl)thiamine diphosphate + Enzyme N6-(lipoyl)lysine <=> Enzyme N6-(S-propyldihydrolipoyl)lysine + Thiamin diphosphate (R10997, EC 1.2.4.4). Catalysed by 2-oxoisovalerate dehydrogenase E1 component subunit alpha: Sbal_2222, Sbal_4508; 2-oxoisovalerate dehydrogenase E1 component subunit beta: Sbal_2221, Sbal_4507.
- (S)-3-Methyl-2-oxopentanoic acid <=> L-Isoleucine. L-Isoleucine + NAD+ + H2O <=> (S)-3-Methyl-2-oxopentanoic acid + Ammonia + NADH + H+ (R02196, EC 1.4.1.9). Catalysed by leucine dehydrogenase: Sbal_2483.
- (S)-3-Methyl-2-oxopentanoic acid <=> [Dihydrolipoyllysine-residue (2-methylpropanoyl)transferase] S-(2-methylbutanoyl)dihydrolipoyllysine. (S)-3-Methyl-2-oxopentanoic acid + Enzyme N6-(lipoyl)lysine <=> [Dihydrolipoyllysine-residue (2-methylpropanoyl)transferase] S-(2-methylbutanoyl)dihydrolipoyllysine + CO2 (R04225, EC 1.2.4.4). Catalysed by 2-oxoisovalerate dehydrogenase E1 component subunit alpha: Sbal_2222, Sbal_4508; 2-oxoisovalerate dehydrogenase E1 component subunit beta: Sbal_2221, Sbal_4507.
- (S)-2-Methylbutanoyl-CoA <=> [Dihydrolipoyllysine-residue (2-methylpropanoyl)transferase] S-(2-methylbutanoyl)dihydrolipoyllysine. (S)-2-Methylbutanoyl-CoA + Enzyme N6-(dihydrolipoyl)lysine <=> CoA + [Dihydrolipoyllysine-residue (2-methylpropanoyl)transferase] S-(2-methylbutanoyl)dihydrolipoyllysine (R03174, EC 2.3.1.168). Catalysed by 2-oxoisovalerate dehydrogenase E2 component (dihydrolipoyl transacylase): Sbal_2220, Sbal_4506.
- D-Fructose <=> D-Fructose 6-phosphate. ATP + D-Fructose <=> ADP + D-Fructose 6-phosphate (R00760, EC 2.7.1.4). Catalysed by fructokinase: Sbal_1134, Sbal_1475, Sbal_4285.
- D-Fructose 1-phosphate <=> Glycerone phosphate. D-Fructose 1-phosphate <=> Glycerone phosphate + D-Glyceraldehyde (R02568, EC 4.1.2.13). Catalysed by fructose-bisphosphate aldolase, class II: Sbal_0830.
- alpha-D-Glucose <=> beta-D-Glucose (R01602, EC 5.1.3.3). Catalysed by aldose 1-epimerase: Sbal_3729.
